Pathway: Microbial metabolism in diverse environments - Cedecea neteri M006 (part 2 of 2)
KEGG pathway cem01120
Organism: Cedecea neteri M006 (Prokaryotes > Bacteria > Enterobacteria > Cedecea)
Genes are placed on KEGG's reference pathway by orthology. The organism may not use every step.

[Further reactions]
* 2-Oxoglutarate <=> Succinyl-CoA. 2-Oxoglutarate + CoA + NAD+ <=> Succinyl-CoA + CO2 + NADH + H+ (R08549, EC 1.2.1.105). Catalysed by 2-oxoglutarate dehydrogenase E1 component: LH23_11685; dihydrolipoyl dehydrogenase: LH23_09070; 2-oxoglutarate dehydrogenase E2 component (dihydrolipoamide succinyltransferase): LH23_11690.
* 4-Aminobutanoate <=> Succinate semialdehyde. 4-Aminobutanoate + 2-Oxoglutarate <=> Succinate semialdehyde + L-Glutamate (R01648, EC 2.6.1.19). Catalysed by 4-aminobutyrate aminotransferase: LH23_04080.
* L-Glutamate <=> L-Glutamyl-tRNA(Glu). tRNA(Glu) + L-Glutamate + ATP <=> L-Glutamyl-tRNA(Glu) + Diphosphate + AMP (R05578, EC 6.1.1.17). Catalysed by glutamyl-tRNA synthetase: gltX (LH23_22235).
* L-Glutamyl-tRNA(Glu) <=> (S)-4-Amino-5-oxopentanoate. L-Glutamyl-tRNA(Glu) + NADPH + H+ <=> (S)-4-Amino-5-oxopentanoate + tRNA(Glu) + NADP+ (R04109, EC 1.2.1.70). Catalysed by glutamyl-tRNA reductase: hemA (LH23_18625).
* (S)-4-Amino-5-oxopentanoate <=> 5-Aminolevulinate. 5-Aminolevulinate <=> (S)-4-Amino-5-oxopentanoate (R02272, EC 5.4.3.8). Catalysed by glutamate-1-semialdehyde 2,1-aminomutase: LH23_09210.
* 5-Aminolevulinate <=> Porphobilinogen. 2 5-Aminolevulinate <=> Porphobilinogen + 2 H2O (R00036, EC 4.2.1.24). Catalysed by porphobilinogen synthase: LH23_06260.
* Porphobilinogen <=> Hydroxymethylbilane. 4 Porphobilinogen + H2O <=> Hydroxymethylbilane + 4 Ammonia (R00084, EC 2.5.1.61). Catalysed by hydroxymethylbilane synthase: hemC (LH23_06105).
* Hydroxymethylbilane <=> Uroporphyrinogen III. Hydroxymethylbilane <=> Uroporphyrinogen III + H2O (R03165, EC 4.2.1.75). Catalysed by uroporphyrinogen-III synthase: hemD (LH23_06100).
* Uroporphyrinogen III <=> Precorrin 2. 2 S-Adenosyl-L-methionine + Uroporphyrinogen III <=> 2 S-Adenosyl-L-homocysteine + Precorrin 2 (R03194, EC 2.1.1.107). Catalysed by uroporphyrin-III C-methyltransferase / precorrin-2 dehydrogenase / sirohydrochlorin ferrochelatase: cysG (LH23_03675); uroporphyrin-III C-methyltransferase: LH23_06095.
* Precorrin 2 <=> Sirohydrochlorin. Precorrin 2 + NAD+ <=> Sirohydrochlorin + NADH + H+ (R03947, EC 1.3.1.76). Catalysed by uroporphyrin-III C-methyltransferase / precorrin-2 dehydrogenase / sirohydrochlorin ferrochelatase: cysG.
* Isocitrate <=> Glyoxylate. Isocitrate <=> Succinate + Glyoxylate (R00479, EC 4.1.3.1). Catalysed by isocitrate/methylisocitrate lyase: LH23_06540.
* 3-Phospho-D-glycerate <=> 3-Phosphonooxypyruvate. 3-Phospho-D-glycerate + NAD+ <=> 3-Phosphonooxypyruvate + NADH + H+ (R01513, EC 1.1.1.95). Catalysed by D-3-phosphoglycerate dehydrogenase / 2-oxoglutarate reductase: LH23_01740, LH23_13190.
* Glycerone phosphate <=> Methylglyoxal. Glycerone phosphate <=> Methylglyoxal + Orthophosphate (R01016, EC 4.2.3.3). Catalysed by methylglyoxal synthase: LH23_13005.
* D-Ribose 5-phosphate <=> 5-Phospho-alpha-D-ribose 1-diphosphate. ATP + D-Ribose 5-phosphate <=> AMP + 5-Phospho-alpha-D-ribose 1-diphosphate (R01049, EC 2.7.6.1). Catalysed by ribose-phosphate pyrophosphokinase: LH23_18640.
* L-Lysine <=> N6-Hydroxy-L-lysine. L-Lysine + Oxygen + NADPH + H+ <=> N6-Hydroxy-L-lysine + NADP+ + H2O (R00448, EC 1.14.13.59). Catalysed by lysine N6-hydroxylase: LH23_13810.
* N6-Hydroxy-L-lysine <=> N6-Acetyl-N6-hydroxy-L-lysine. Acetyl-CoA + N6-Hydroxy-L-lysine <=> CoA + N6-Acetyl-N6-hydroxy-L-lysine (R03168, EC 2.3.1.102). Catalysed by acetyl CoA:N6-hydroxylysine acetyl transferase: LH23_13820.
* N6-Acetyl-N6-hydroxy-L-lysine <=> N2-Citryl-N6-acetyl-N6-hydroxy-L-lysine. Citrate + N6-Acetyl-N6-hydroxy-L-lysine + ATP <=> N2-Citryl-N6-acetyl-N6-hydroxy-L-lysine + AMP + Diphosphate (R10090, EC 6.3.2.38). Catalysed by N2-citryl-N6-acetyl-N6-hydroxylysine synthase: LH23_13825.
* N2-Citryl-N6-acetyl-N6-hydroxy-L-lysine <=> Aerobactin. N2-Citryl-N6-acetyl-N6-hydroxy-L-lysine + N6-Acetyl-N6-hydroxy-L-lysine + ATP <=> Aerobactin + AMP + Diphosphate (R10091, EC 6.3.2.39). Catalysed by aerobactin synthase: LH23_13815.
* L-Serine <=> O-Acetyl-L-serine. L-Serine + Acetyl-CoA <=> O-Acetyl-L-serine + CoA (R00586, EC 2.3.1.30). Catalysed by serine O-acetyltransferase: cysE (LH23_05675).
* Hydrogen sulfide + O-Acetyl-L-serine <=> Acetate + L-Cysteine. O-Acetyl-L-serine + Hydrogen sulfide <=> L-Cysteine + Acetate (R00897, EC 2.5.1.47). Catalysed by cysteine synthase: LH23_10345, LH23_22295.
* L-Serine <=> 5,10-Methylenetetrahydromethanopterin. L-Serine + 5,6,7,8-Tetrahydromethanopterin <=> 5,10-Methylenetetrahydromethanopterin + Glycine + H2O (R09099, EC 2.1.2.1). Catalysed by glycine hydroxymethyltransferase: LH23_23350.
* 2-Phospho-D-glycerate <=> 3-Phospho-D-glycerate (R01518, EC 5.4.2.11, 5.4.2.12). Catalysed by 2,3-bisphosphoglycerate-dependent phosphoglycerate mutase: gpmA (LH23_11795); 2,3-bisphosphoglycerate-independent phosphoglycerate mutase: LH23_05650; 2,3-bisphosphoglycerate-dependent phosphoglycerate mutase: LH23_08575.
* alpha-D-Glucose 6-phosphate <=> beta-D-Fructose 6-phosphate (R02740, EC 5.3.1.9). Catalysed by glucose-6-phosphate isomerase: pgi.
* Benzene-1,2,4-triol <=> 2-Maleylacetate. Benzene-1,2,4-triol + Oxygen <=> 2-Maleylacetate (R03891, EC 1.13.11.37). Catalysed by hydroxyquinol 1,2-dioxygenase: LH23_12110.
* Benzene-1,2,4-triol <=> 3-Hydroxy-cis,cis-muconate. Benzene-1,2,4-triol + Oxygen <=> 3-Hydroxy-cis,cis-muconate (R04061, EC 1.13.11.37). Catalysed by hydroxyquinol 1,2-dioxygenase: LH23_12110.
* 4-Hydroxybenzoate <=> Phenol. 4-Hydroxybenzoate <=> Phenol + CO2 (R01238, EC 4.1.1.61). Catalysed by flavin prenyltransferase: LH23_21780.
* Formate <=> CO2. Formate + NAD+ <=> H+ + CO2 + NADH (R00519, EC 1.17.1.9). Catalysed by formate dehydrogenase major subunit: LH23_04440, LH23_04445; formate dehydrogenase iron-sulfur subunit: LH23_04450; formate dehydrogenase subunit gamma: LH23_04455.
* S-(Hydroxymethyl)glutathione <=> S-Formylglutathione. S-(Hydroxymethyl)glutathione + NAD+ <=> S-Formylglutathione + NADH + H+ (R06983, EC 1.1.1.284). Catalysed by S-(hydroxymethyl)glutathione dehydrogenase / alcohol dehydrogenase: LH23_16225.
* S-Formylglutathione <=> Formate. S-Formylglutathione + H2O <=> Formate + Glutathione (R00527, EC 3.1.2.12). Catalysed by S-formylglutathione hydrolase: LH23_21165.
* Formaldehyde <=> 5,10-Methylenetetrahydromethanopterin. 5,6,7,8-Tetrahydromethanopterin + Formaldehyde <=> 5,10-Methylenetetrahydromethanopterin + H2O (R08058, EC 4.2.1.147). Catalysed by 5,6,7,8-tetrahydromethanopterin hydro-lyase: LH23_01445.
* D-Gluconic acid <=> 6-Phospho-D-gluconate. ATP + D-Gluconic acid <=> ADP + 6-Phospho-D-gluconate (R01737, EC 2.7.1.12). Catalysed by gluconokinase: gntK (LH23_03970).
* D-Gluconic acid <=> 2-Keto-D-gluconic acid. D-Gluconic acid + NADP+ <=> 2-Keto-D-gluconic acid + NADPH + H+ (R01739, EC 1.1.1.215). Catalysed by glyoxylate/hydroxypyruvate/2-ketogluconate reductase: LH23_04930.
* 2-Dehydro-3-deoxy-D-gluconate <=> (4S)-4,6-Dihydroxy-2,5-dioxohexanoate. 2-Dehydro-3-deoxy-D-gluconate + NAD+ <=> (4S)-4,6-Dihydroxy-2,5-dioxohexanoate + NADH + H+ (R01542, EC 1.1.1.127). Catalysed by 2-dehydro-3-deoxy-D-gluconate 5-dehydrogenase: LH23_16945.
* L-Aspartate 4-semialdehyde <=> (2S,4S)-4-Hydroxy-2,3,4,5-tetrahydrodipicolinate. L-Aspartate 4-semialdehyde + Pyruvate <=> (2S,4S)-4-Hydroxy-2,3,4,5-tetrahydrodipicolinate + H2O (R10147, EC 4.3.3.7). Catalysed by 4-hydroxy-tetrahydrodipicolinate synthase: LH23_22490.
* L-2,4-Diaminobutanoate <=> 1,3-Diaminopropane. L-2,4-Diaminobutanoate <=> 1,3-Diaminopropane + CO2 (R07650, EC 4.1.1.86). Catalysed by L-2,4-diaminobutyrate decarboxylase: LH23_06770.
* 3-Hydroxypimeloyl-CoA <=> 3-Oxopimeloyl-CoA. 3-Hydroxypimeloyl-CoA + NAD+ <=> 3-Oxopimeloyl-CoA + NADH + H+ (R05305, EC 1.1.1.35). Catalysed by 3-hydroxyacyl-CoA dehydrogenase / enoyl-CoA hydratase / 3-hydroxybutyryl-CoA epimerase: fadJ; 3-hydroxyacyl-CoA dehydrogenase / enoyl-CoA hydratase / 3-hydroxybutyryl-CoA epimerase / enoyl-CoA isomerase: fadB.
* 3-Oxopimeloyl-CoA <=> Glutaryl-CoA. 3-Oxopimeloyl-CoA + CoA <=> Glutaryl-CoA + Acetyl-CoA (R05586, EC 2.3.1.16). Catalysed by acetyl-CoA acyltransferase: fadA, fadI.
* (S)-Allantoin <=> Allantoate. (S)-Allantoin + H2O <=> Allantoate (R02425, EC 3.5.2.5). Catalysed by allantoinase: LH23_09535.
* Ammonia <=> L-Glutamine. ATP + L-Glutamate + Ammonia <=> ADP + Orthophosphate + L-Glutamine (R00253, EC 6.3.1.2). Catalysed by glutamine synthetase: glnA (LH23_05430).
* Allantoate <=> (S)-Ureidoglycine. Allantoate + H2O <=> (S)-Ureidoglycine + Ammonia + CO2 (R02423, EC 3.5.3.9). Catalysed by allantoate deiminase: LH23_09570.
* (S)-Allantoin <=> (R)(-)-Allantoin (R03925, EC 5.1.99.3). Catalysed by allantoin racemase: LH23_09530.
* Dimethyl sulfide <=> Dimethyl sulfoxide. Dimethyl sulfide + Menaquinone + H2O <=> Dimethyl sulfoxide + Menaquinol (R09501, EC 1.8.5.3). Catalysed by anaerobic dimethyl sulfoxide reductase subunit A: LH23_12710; anaerobic dimethyl sulfoxide reductase subunit B: LH23_12715; anaerobic dimethyl sulfoxide reductase subunit C: LH23_12720.
* 3'-Phosphoadenylyl sulfate <=> Adenylyl sulfate. 3'-Phosphoadenylyl sulfate + H2O <=> Adenylyl sulfate + Orthophosphate (R00508, EC 3.1.3.7). Catalysed by 3'(2'), 5'-bisphosphate nucleotidase: LH23_07800.
* O-Succinyl-L-homoserine + Hydrogen sulfide <=> L-Homocysteine + Succinate (R01288, EC 2.5.1.48). Catalysed by cystathionine gamma-synthase: LH23_05805.
* Thiosulfate <=> Sulfite. Thiosulfate + Cyanide ion <=> Sulfite + Thiocyanate (R01931, EC 2.8.1.1). Catalysed by thiosulfate/3-mercaptopyruvate sulfurtransferase: LH23_16750, sseA (LH23_23210); thiosulfate sulfurtransferase: glpE (LH23_03910).
* Carbamoyl phosphate <=> Ammonia + CO2. ATP + Ammonia + HCO3- <=> ADP + Carbamoyl phosphate + H2O (R00150, EC 2.7.2.2). Catalysed by carbamate kinase: LH23_02625, LH23_17450.
* D-Glucose 1-phosphate <=> UDP-glucose. UTP + D-Glucose 1-phosphate <=> Diphosphate + UDP-glucose (R00289, EC 2.7.7.9). Catalysed by UTP--glucose-1-phosphate uridylyltransferase: LH23_18450, LH23_20655.
* UDP-glucose <=> UDP-glucuronate. UDP-glucose + H2O + 2 NAD+ <=> UDP-glucuronate + 2 NADH + 2 H+ (R00286, EC 1.1.1.22). Catalysed by UDPglucose 6-dehydrogenase: LH23_18445.
* O-Phospho-L-serine <=> L-Serine. O-Phospho-L-serine + H2O <=> L-Serine + Orthophosphate (R00582, EC 3.1.3.3). Catalysed by phosphoserine phosphatase: serB (LH23_08540).
* (R)-Lactate <=> Pyruvate. (R)-Lactate + NAD+ <=> Pyruvate + NADH + H+ (R00704, EC 1.1.1.28). Catalysed by D-lactate dehydrogenase (quinone): LH23_12080; D-lactate dehydrogenase: LH23_16385.
* Ethanol <=> Acetaldehyde. Ethanol + NADP+ <=> Acetaldehyde + NADPH + H+ (R00746, EC 1.1.1.2). Catalysed by alcohol/geraniol dehydrogenase (NADP+): LH23_02525.
* Ethanol <=> Acetaldehyde. Ethanol + NAD+ <=> Acetaldehyde + NADH + H+ (R00754, EC 1.1.1.1). Catalysed by alcohol dehydrogenase: LH23_04215; S-(hydroxymethyl)glutathione dehydrogenase / alcohol dehydrogenase: LH23_16225; acetaldehyde dehydrogenase / alcohol dehydrogenase: LH23_18425.
* D-Fructose 1-phosphate <=> Glycerone phosphate. D-Fructose 1-phosphate <=> Glycerone phosphate + D-Glyceraldehyde (R02568, EC 4.1.2.13). Catalysed by fructose-bisphosphate aldolase, class II: LH23_01795; fructose-bisphosphate aldolase, class I: LH23_20855.
* D-Glucose 1-phosphate <=> alpha-D-Glucose. D-Glucose 1-phosphate + H2O <=> alpha-D-Glucose + Orthophosphate (R00947, EC 3.1.3.10). Catalysed by glucose-1-phosphatase: LH23_13255; glucose-1-phosphatase: LH23_05440.
* alpha-D-Glucose <=> beta-D-Glucose (R01602, EC 5.1.3.3). Catalysed by aldose 1-epimerase: galM (LH23_11800), LH23_23295.
* beta-D-Glucose <=> beta-D-Glucose 6-phosphate. ATP + beta-D-Glucose <=> ADP + beta-D-Glucose 6-phosphate (R01600, EC 2.7.1.2). Catalysed by glucokinase: glk (LH23_22170).
* alpha-D-Glucose <=> alpha-D-Glucose 6-phosphate. ATP + alpha-D-Glucose <=> ADP + alpha-D-Glucose 6-phosphate (R01786, EC 2.7.1.2). Catalysed by glucokinase: glk.
* D-Glucose 1-phosphate <=> alpha-D-Glucose 6-phosphate (R00959, EC 5.4.2.2). Catalysed by phosphoglucomutase: LH23_11590.
* Butanal <=> Butanoyl-CoA. Butanal + CoA + NAD+ <=> Butanoyl-CoA + NADH + H+ (R01172, EC 1.2.1.10). Catalysed by acetaldehyde dehydrogenase / alcohol dehydrogenase: LH23_18425.
* myo-Inositol <=> 2,4,6/3,5-Pentahydroxycyclohexanone. myo-Inositol + NAD+ <=> 2,4,6/3,5-Pentahydroxycyclohexanone + NADH + H+ (R01183, EC 1.1.1.18). Catalysed by myo-inositol 2-dehydrogenase / D-chiro-inositol 1-dehydrogenase: LH23_02045.
* 2,4,6/3,5-Pentahydroxycyclohexanone <=> 3D-3,5/4-Trihydroxycyclohexane-1,2-dione. 2,4,6/3,5-Pentahydroxycyclohexanone <=> 3D-3,5/4-Trihydroxycyclohexane-1,2-dione + H2O (R02782, EC 4.2.1.44). Catalysed by inosose dehydratase: LH23_02015.
* 3D-3,5/4-Trihydroxycyclohexane-1,2-dione <=> 5-Deoxy-D-glucuronate. 3D-3,5/4-Trihydroxycyclohexane-1,2-dione + H2O <=> 5-Deoxy-D-glucuronate (R08603, EC 3.7.1.22). Catalysed by 3D-(3,5/4)-trihydroxycyclohexane-1,2-dione acylhydrolase (decyclizing): LH23_02050.
* 5-Deoxy-D-glucuronate <=> 2-Deoxy-5-keto-D-gluconic acid (R08503, EC 5.3.1.30). Catalysed by 5-deoxy-glucuronate isomerase: LH23_02010.
* 2-Deoxy-5-keto-D-gluconic acid <=> 2-Deoxy-5-keto-D-gluconic acid 6-phosphate. 2-Deoxy-5-keto-D-gluconic acid + ATP <=> 2-Deoxy-5-keto-D-gluconic acid 6-phosphate + ADP (R05661, EC 2.7.1.92). Catalysed by 5-dehydro-2-deoxygluconokinase: LH23_02020.
* Benzoyl phosphate <=> Benzoate. Benzoyl phosphate + H2O <=> Benzoate + Orthophosphate (R01421, EC 3.6.1.7). Catalysed by acylphosphatase: LH23_13030.
* D-Glucuronate <=> D-Fructuronate (R01482, EC 5.3.1.12). Catalysed by glucuronate isomerase: LH23_07925.
* Pyridoxamine <=> Pyridoxal. Pyridoxamine + H2O + Oxygen <=> Pyridoxal + Ammonia + Hydrogen peroxide (R01710, EC 1.4.3.5). Catalysed by pyridoxamine 5'-phosphate oxidase: LH23_15055.
* Pyridoxine <=> Pyridoxal. Pyridoxine + Oxygen <=> Pyridoxal + Hydrogen peroxide (R01711, EC 1.4.3.5). Catalysed by pyridoxamine 5'-phosphate oxidase: LH23_15055.
* L-Homoserine <=> O-Phospho-L-homoserine. ATP + L-Homoserine <=> ADP + O-Phospho-L-homoserine (R01771, EC 2.7.1.39). Catalysed by homoserine kinase: LH23_08635.
* O-Phospho-L-homoserine <=> L-Threonine. O-Phospho-L-homoserine + H2O <=> L-Threonine + Orthophosphate (R01466, EC 4.2.3.1). Catalysed by threonine synthase: LH23_08640.
* L-Threonine <=> Glycine. L-Threonine <=> Glycine + Acetaldehyde (R00751, EC 4.1.2.48). Catalysed by threonine aldolase: LH23_12590.
* L-Homoserine <=> L-Aspartate 4-semialdehyde. L-Homoserine + NAD+ <=> L-Aspartate 4-semialdehyde + NADH + H+ (R01773, EC 1.1.1.3). Catalysed by bifunctional aspartokinase / homoserine dehydrogenase 1: thrA; bifunctional aspartokinase / homoserine dehydrogenase 2: metL.
* L-Homoserine <=> L-Aspartate 4-semialdehyde. L-Homoserine + NADP+ <=> L-Aspartate 4-semialdehyde + NADPH + H+ (R01775, EC 1.1.1.3). Catalysed by bifunctional aspartokinase / homoserine dehydrogenase 1: thrA; bifunctional aspartokinase / homoserine dehydrogenase 2: metL.
* L-Homoserine <=> O-Succinyl-L-homoserine. Succinyl-CoA + L-Homoserine <=> CoA + O-Succinyl-L-homoserine (R01777, EC 2.3.1.46). Catalysed by homoserine O-acetyltransferase/O-succinyltransferase: LH23_00605; homoserine O-succinyltransferase/O-acetyltransferase: LH23_06530.
* Pectin <=> Pectate. Pectin + n H2O <=> n Methanol + Pectate (R02362, EC 3.1.1.11). Catalysed by pectinesterase: LH23_11865.
* N-Succinyl-LL-2,6-diaminoheptanedioate <=> LL-2,6-Diaminoheptanedioate. N-Succinyl-LL-2,6-diaminoheptanedioate + H2O <=> Succinate + LL-2,6-Diaminoheptanedioate (R02734, EC 3.5.1.18). Catalysed by succinyl-diaminopimelate desuccinylase: LH23_17420, LH23_22455.
* LL-2,6-Diaminoheptanedioate <=> meso-2,6-Diaminoheptanedioate (R02735, EC 5.1.1.7). Catalysed by diaminopimelate epimerase: dapF (LH23_06125).
* meso-2,6-Diaminoheptanedioate <=> L-Lysine. meso-2,6-Diaminoheptanedioate <=> L-Lysine + CO2 (R00451, EC 4.1.1.20). Catalysed by diaminopimelate decarboxylase: LH23_01410.
* Oxamate + Carbamoyl phosphate <=> Oxalureate. Carbamoyl phosphate + Oxamate <=> Orthophosphate + Oxalureate (R02937, EC 2.1.3.5). Catalysed by oxamate carbamoyltransferase: LH23_09545.
* D-Fructose <=> D-Fructose 1-phosphate. Protein N(pi)-phospho-L-histidine + D-Fructose <=> Protein histidine + D-Fructose 1-phosphate (R03232, EC 2.7.1.202). Catalysed by fructose PTS system EIIBC or EIIC component: LH23_15855, LH23_19915, LH23_21230.
* 2-Carboxy-2,5-dihydro-5-oxofuran-2-acetate <=> 2-Oxo-2,3-dihydrofuran-5-acetate. 2-Carboxy-2,5-dihydro-5-oxofuran-2-acetate <=> 2-Oxo-2,3-dihydrofuran-5-acetate + CO2 (R03470, EC 4.1.1.44). Catalysed by 4-carboxymuconolactone decarboxylase: LH23_06785.
* D-Allose <=> D-Allose 6-phosphate. ATP + D-Allose <=> ADP + D-Allose 6-phosphate (R03576, EC 2.7.1.55). Catalysed by allose kinase: LH23_06930.
* D-Allose 6-phosphate <=> D-Allulose 6-phosphate (R09030, EC 5.3.1.6). Catalysed by ribose 5-phosphate isomerase B: LH23_06960, LH23_07955.
* D-Allulose 6-phosphate <=> D-Fructose 6-phosphate (R09031, EC 5.1.3.-). Catalysed by D-allulose-6-phosphate 3-epimerase: LH23_06935.
* Geraniol <=> Geranial. Geraniol + NADP+ <=> Geranial + NADPH + H+ (R03581, EC 1.1.1.183). Catalysed by alcohol/geraniol dehydrogenase (NADP+): LH23_02525.
* 7-Methyl-3-oxo-6-octenoyl-CoA <=> 5-Methylhex-4-enoyl-CoA + Acetyl-CoA. 7-Methyl-3-oxo-6-octenoyl-CoA + CoA <=> 5-Methylhex-4-enoyl-CoA + Acetyl-CoA (R08091, EC 2.3.1.16). Catalysed by acetyl-CoA acyltransferase: fadA, fadI.
* (2E)-5-Methylhexa-2,4-dienoyl-CoA <=> 3-Hydroxy-5-methylhex-4-enoyl-CoA. (2E)-5-Methylhexa-2,4-dienoyl-CoA + H2O <=> 3-Hydroxy-5-methylhex-4-enoyl-CoA (R08093, EC 4.2.1.17). Catalysed by enoyl-CoA hydratase: LH23_16480; 3-hydroxyacyl-CoA dehydrogenase / enoyl-CoA hydratase / 3-hydroxybutyryl-CoA epimerase: fadJ; 3-hydroxyacyl-CoA dehydrogenase / enoyl-CoA hydratase / 3-hydroxybutyryl-CoA epimerase / enoyl-CoA isomerase: fadB.
* 3-Hydroxy-5-methylhex-4-enoyl-CoA <=> 5-Methyl-3-oxo-4-hexenoyl-CoA. 3-Hydroxy-5-methylhex-4-enoyl-CoA + NAD+ <=> 5-Methyl-3-oxo-4-hexenoyl-CoA + NADH + H+ (R08094, EC 1.1.1.35). Catalysed by 3-hydroxyacyl-CoA dehydrogenase / enoyl-CoA hydratase / 3-hydroxybutyryl-CoA epimerase: fadJ; 3-hydroxyacyl-CoA dehydrogenase / enoyl-CoA hydratase / 3-hydroxybutyryl-CoA epimerase / enoyl-CoA isomerase: fadB.
* 5-Methyl-3-oxo-4-hexenoyl-CoA <=> 3-Methylcrotonyl-CoA. 5-Methyl-3-oxo-4-hexenoyl-CoA + CoA <=> 3-Methylcrotonyl-CoA + Acetyl-CoA (R08095, EC 2.3.1.16). Catalysed by acetyl-CoA acyltransferase: fadA, fadI.
* O-Phospho-L-serine <=> 3-Phosphonooxypyruvate. O-Phospho-L-serine + 2-Oxoglutarate <=> 3-Phosphonooxypyruvate + L-Glutamate (R04173, EC 2.6.1.52). Catalysed by phosphoserine aminotransferase: LH23_12750.
* 2,3,4,5-Tetrahydrodipicolinate <=> (2S,4S)-4-Hydroxy-2,3,4,5-tetrahydrodipicolinate. 2,3,4,5-Tetrahydrodipicolinate + NAD+ + H2O <=> (2S,4S)-4-Hydroxy-2,3,4,5-tetrahydrodipicolinate + NADH + H+ (R04198, EC 1.17.1.8). Catalysed by 4-hydroxy-tetrahydrodipicolinate reductase: LH23_08735.
* 2,3,4,5-Tetrahydrodipicolinate <=> (2S,4S)-4-Hydroxy-2,3,4,5-tetrahydrodipicolinate. 2,3,4,5-Tetrahydrodipicolinate + NADP+ + H2O <=> (2S,4S)-4-Hydroxy-2,3,4,5-tetrahydrodipicolinate + NADPH + H+ (R04199, EC 1.17.1.8). Catalysed by 4-hydroxy-tetrahydrodipicolinate reductase: LH23_08735.
* Protoanemonin <=> cis-Acetylacrylate. Protoanemonin + H2O <=> cis-Acetylacrylate (R05510, EC 3.1.1.45). Catalysed by carboxymethylenebutenolidase: LH23_06210.
* 2,3,4,5-Tetrahydrodipicolinate <=> N-Succinyl-2-L-amino-6-oxoheptanedioate. Succinyl-CoA + 2,3,4,5-Tetrahydrodipicolinate + H2O <=> CoA + N-Succinyl-2-L-amino-6-oxoheptanedioate (R04365, EC 2.3.1.117). Catalysed by 2,3,4,5-tetrahydropyridine-2,6-dicarboxylate N-succinyltransferase: dapD (LH23_09255).
* N-Succinyl-LL-2,6-diaminoheptanedioate <=> N-Succinyl-2-L-amino-6-oxoheptanedioate. N-Succinyl-LL-2,6-diaminoheptanedioate + 2-Oxoglutarate <=> N-Succinyl-2-L-amino-6-oxoheptanedioate + L-Glutamate (R04475, EC 2.6.1.17). Catalysed by acetylornithine/N-succinyldiaminopimelate aminotransferase: argD (LH23_03625).
* cis-4-Carboxymethylenebut-2-en-4-olide <=> 2-Maleylacetate. cis-4-Carboxymethylenebut-2-en-4-olide + H2O <=> 2-Maleylacetate (R03893, EC 3.1.1.45). Catalysed by carboxymethylenebutenolidase: LH23_06210.
* Chloroacetaldehyde <=> Chloroacetic acid. Chloroacetaldehyde + NAD+ + H2O <=> Chloroacetic acid + NADH + H+ (R05286, EC 1.2.1.3). Catalysed by aldehyde dehydrogenase (NAD+): LH23_16295.
* Chloroacetic acid <=> Glycolate. Chloroacetic acid + H2O <=> Glycolate + Hydrochloric acid (R05287, EC 3.8.1.3). Catalysed by haloacetate dehalogenase: LH23_17295.
* trans-3-Chloro-2-propene-1-ol <=> trans-3-Chloroallyl aldehyde. trans-3-Chloro-2-propene-1-ol + NAD+ <=> trans-3-Chloroallyl aldehyde + NADH + H+ (R05233, EC 1.1.1.1). Catalysed by alcohol dehydrogenase: LH23_04215; S-(hydroxymethyl)glutathione dehydrogenase / alcohol dehydrogenase: LH23_16225; acetaldehyde dehydrogenase / alcohol dehydrogenase: LH23_18425.
* trans-3-Chloroallyl aldehyde <=> trans-3-Chloroacrylic acid. trans-3-Chloroallyl aldehyde + H2O <=> trans-3-Chloroacrylic acid + 2 H+ (R05237, EC 1.2.1.3). Catalysed by aldehyde dehydrogenase (NAD+): LH23_16295.
* cis-3-Chloro-2-propene-1-ol <=> cis-3-Chloroallyl aldehyde. cis-3-Chloro-2-propene-1-ol + NAD+ <=> cis-3-Chloroallyl aldehyde + NADH + H+ (R05234, EC 1.1.1.1). Catalysed by alcohol dehydrogenase: LH23_04215; S-(hydroxymethyl)glutathione dehydrogenase / alcohol dehydrogenase: LH23_16225; acetaldehyde dehydrogenase / alcohol dehydrogenase: LH23_18425.
* cis-3-Chloroallyl aldehyde <=> cis-3-Chloroacrylic acid. cis-3-Chloroallyl aldehyde + H2O <=> cis-3-Chloroacrylic acid + 2 H+ (R05238, EC 1.2.1.3). Catalysed by aldehyde dehydrogenase (NAD+): LH23_16295.
* Phenylacetaldehyde <=> Phenylacetic acid. Phenylacetaldehyde + NAD+ + H2O <=> Phenylacetic acid + NADH + H+ (R02536, EC 1.2.1.39). Catalysed by phenylacetaldehyde dehydrogenase: LH23_16410.
* Benzoylacetyl-CoA <=> Benzoyl-CoA. Benzoylacetyl-CoA + CoA <=> Benzoyl-CoA + Acetyl-CoA (R05506, EC 2.3.1.16). Catalysed by acetyl-CoA acyltransferase: fadA, fadI.
* cis-2-Chloro-4-carboxymethylenebut-2-en-1,4-olide <=> 2-Chloromaleylacetate. cis-2-Chloro-4-carboxymethylenebut-2-en-1,4-olide + H2O <=> 2-Chloromaleylacetate (R05511, EC 3.1.1.45). Catalysed by carboxymethylenebutenolidase: LH23_06210.
* trans-4-Carboxymethylenebut-2-en-4-olide <=> 2-Maleylacetate. trans-4-Carboxymethylenebut-2-en-4-olide + H2O <=> 2-Maleylacetate (R06838, EC 3.1.1.45). Catalysed by carboxymethylenebutenolidase: LH23_06210.
* Urea-1-carboxylate <=> CO2. Urea-1-carboxylate + H2O <=> 2 CO2 + 2 Ammonia (R00005, EC 3.5.1.54). Catalysed by allophanate hydrolase: LH23_17720.
* Biuret <=> Urea-1-carboxylate. Biuret + H2O <=> Urea-1-carboxylate + Ammonia (R05563, EC 3.5.1.84). Catalysed by biuret amidohydrolase: LH23_23140.
* D-Mannonate <=> 2-Dehydro-3-deoxy-D-gluconate. D-Mannonate <=> 2-Dehydro-3-deoxy-D-gluconate + H2O (R05606, EC 4.2.1.8). Catalysed by mannonate dehydratase: LH23_08165; mannonate dehydratase: LH23_22870.
* 2,5-Dichloro-carboxymethylenebut-2-en-4-olide <=> 2,5-Dichloro-4-oxohex-2-enedioate. 2,5-Dichloro-carboxymethylenebut-2-en-4-olide + H2O <=> 2,5-Dichloro-4-oxohex-2-enedioate (R06835, EC 3.1.1.45). Catalysed by carboxymethylenebutenolidase: LH23_06210.
* 1-Hydroxymethylnaphthalene <=> 1-Naphthaldehyde. 1-Hydroxymethylnaphthalene + NAD+ <=> 1-Naphthaldehyde + NADH + H+ (R06917, EC 1.1.1.1). Catalysed by alcohol dehydrogenase: LH23_04215; S-(hydroxymethyl)glutathione dehydrogenase / alcohol dehydrogenase: LH23_16225; acetaldehyde dehydrogenase / alcohol dehydrogenase: LH23_18425.
* (2-Naphthyl)methanol <=> 2-Naphthaldehyde. (2-Naphthyl)methanol + NAD+ <=> 2-Naphthaldehyde + NADH + H+ (R06927, EC 1.1.1.1). Catalysed by alcohol dehydrogenase: LH23_04215; S-(hydroxymethyl)glutathione dehydrogenase / alcohol dehydrogenase: LH23_16225; acetaldehyde dehydrogenase / alcohol dehydrogenase: LH23_18425.
* Trinitrotoluene <=> 4-Hydroxylamino-2,6-dinitrotoluene. Trinitrotoluene + 2 NADPH + 2 H+ <=> 4-Hydroxylamino-2,6-dinitrotoluene + 2 NADP+ + H2O (R08014, EC 1.-.-.-). Catalysed by nitroreductase: LH23_12480; nitroreductase / dihydropteridine reductase: LH23_20290; N-ethylmaleimide reductase: LH23_14960, LH23_15470.
* Trinitrotoluene <=> 4-Hydroxylamino-2,6-dinitrotoluene. Trinitrotoluene + 2 NADH + 2 H+ <=> 4-Hydroxylamino-2,6-dinitrotoluene + 2 NAD+ + H2O (R08017, EC 1.-.-.-). Catalysed by nitroreductase: LH23_12480; nitroreductase / dihydropteridine reductase: LH23_20290; N-ethylmaleimide reductase: LH23_14960, LH23_15470.
* Trinitrotoluene <=> 2-Hydroxylamino-4,6-dinitrotoluene. Trinitrotoluene + 2 NADH + 2 H+ <=> 2-Hydroxylamino-4,6-dinitrotoluene + 2 NAD+ + H2O (R08042, EC 1.-.-.-). Catalysed by nitroreductase: LH23_12480; nitroreductase / dihydropteridine reductase: LH23_20290; N-ethylmaleimide reductase: LH23_14960, LH23_15470.
* Nerol <=> cis-Citral. Nerol + NADP+ <=> cis-Citral + NADPH + H+ (R08083, EC 1.1.1.183). Catalysed by alcohol/geraniol dehydrogenase (NADP+): LH23_02525.
* 5-Fluoromuconolactone <=> 2-Maleylacetate. 5-Fluoromuconolactone + H2O <=> 2-Maleylacetate + Hydrofluoric acid (R08120, EC 3.1.1.45). Catalysed by carboxymethylenebutenolidase: LH23_06210.
* 4-Fluoromuconolactone <=> 2-Maleylacetate. 4-Fluoromuconolactone + H2O <=> 2-Maleylacetate + Hydrofluoric acid (R08121, EC 3.1.1.45). Catalysed by carboxymethylenebutenolidase: LH23_06210.
* 2,3,5-Trichlorodienelactone <=> 2,3,5-Trichloromaleylacetate. 2,3,5-Trichlorodienelactone + H2O <=> 2,3,5-Trichloromaleylacetate (R09136, EC 3.1.1.45). Catalysed by carboxymethylenebutenolidase: LH23_06210.
* 3-Chloro-2-methyldienelactone <=> 3-Chloro-2-methylmaleylacetate. 3-Chloro-2-methyldienelactone + H2O <=> 3-Chloro-2-methylmaleylacetate (R09220, EC 3.1.1.45). Catalysed by carboxymethylenebutenolidase: LH23_06210.
* 2-Chloro-5-methyl-cis-dienelactone <=> 2-Chloro-5-methylmaleylacetate. 2-Chloro-5-methyl-cis-dienelactone + H2O <=> 2-Chloro-5-methylmaleylacetate (R09222, EC 3.1.1.45). Catalysed by carboxymethylenebutenolidase: LH23_06210.
* Ethanol <=> Acetaldehyde. Ethanol + Ubiquinone <=> Acetaldehyde + Ubiquinol (R09479, EC 1.1.5.5). Catalysed by alcohol dehydrogenase (quinone), cytochrome c subunit: LH23_22065.
* 1D-chiro-Inositol <=> 1-Keto-D-chiro-inositol. 1D-chiro-Inositol + NAD+ <=> 1-Keto-D-chiro-inositol + NADH + H+ (R09951, EC 1.1.1.369). Catalysed by myo-inositol 2-dehydrogenase / D-chiro-inositol 1-dehydrogenase: LH23_02045.
* Methanesulfonic acid <=> Sulfite. Methanesulfonic acid + Reduced FMN + Oxygen <=> FMN + Sulfite + H2O + Formaldehyde (R10206, EC 1.14.14.34, 1.14.14.5). Catalysed by FMN reductase: LH23_12900; alkanesulfonate monooxygenase: LH23_12890.
* 2-Amino-2-deoxy-D-gluconate <=> D-Glucosaminate-6-phosphate. 2-Amino-2-deoxy-D-gluconate + Protein N(pi)-phospho-L-histidine <=> D-Glucosaminate-6-phosphate + Protein histidine (R10407, EC 2.7.1.203). Catalysed by D-glucosaminate PTS system EIIA component: LH23_01845; D-glucosaminate PTS system EIIB component: LH23_01840; D-glucosaminate PTS system EIIC component: LH23_01835; D-glucosaminate PTS system EIID component: LH23_01830.
* D-Glucosaminate-6-phosphate <=> 2-Dehydro-3-deoxy-6-phospho-D-gluconate. D-Glucosaminate-6-phosphate <=> 2-Dehydro-3-deoxy-6-phospho-D-gluconate + Ammonia (R10408, EC 4.3.1.29). Catalysed by D-glucosaminate-6-phosphate ammonia-lyase: LH23_01825.
* Oxamate <=> Ammonia + Oxalate. Oxamate + H2O <=> Oxalate + Ammonia (R11617, EC 3.5.1.126). Catalysed by oxamate amidohydrolase: LH23_09555.
* 3,24-Dioxocholest-4-en-26-oyl-CoA <=> 3-Oxochol-4-en-24-oyl-CoA. 3,24-Dioxocholest-4-en-26-oyl-CoA + CoA <=> 3-Oxochol-4-en-24-oyl-CoA + Propanoyl-CoA (R13467, EC 2.3.1.16). Catalysed by acetyl-CoA acyltransferase: fadA, fadI.
* 3,22-Dioxochol-4-en-24-oyl-CoA <=> 3-Oxopregnene-20-carboxyl-CoA. 3,22-Dioxochol-4-en-24-oyl-CoA + CoA <=> 3-Oxopregnene-20-carboxyl-CoA + Acetyl-CoA (R13471, EC 2.3.1.16). Catalysed by acetyl-CoA acyltransferase: fadA, fadI.
* 3-[(3aS,4S,5R,7aS)-5-Hydroxy-7a-methyl-1-oxooctahydro-1H-inden-4-yl]-3-oxopropanoyl-CoA <=> (3aS,4S,5R,7aS)-5-Hydroxy-7a-methyl-1-oxooctahydro-1H-indene-4-carboxyl-CoA + Acetyl-CoA. 3-[(3aS,4S,5R,7aS)-5-Hydroxy-7a-methyl-1-oxooctahydro-1H-inden-4-yl]-3-oxopropanoyl-CoA + CoA <=> (3aS,4S,5R,7aS)-5-Hydroxy-7a-methyl-1-oxooctahydro-1H-indene-4-carboxyl-CoA + Acetyl-CoA (R13479, EC 2.3.1.16). Catalysed by acetyl-CoA acyltransferase: fadA, fadI.
* 9-Carboxy-6-methyl-3,7-dioxononanoyl-CoA <=> 7-Carboxy-4-methyl-5-oxoheptanoyl-CoA. 9-Carboxy-6-methyl-3,7-dioxononanoyl-CoA + CoA <=> 7-Carboxy-4-methyl-5-oxoheptanoyl-CoA + Acetyl-CoA (R13483, EC 2.3.1.16). Catalysed by acetyl-CoA acyltransferase: fadA, fadI.
* Guanidine <=> Carboxyguanidine. ATP + Guanidine + HCO3- <=> ADP + Orthophosphate + Carboxyguanidine (R13626, EC 6.3.4.26). Catalysed by urea/guanidine carboxylase: LH23_17715.

[Other genes on the map]
* LH23_16940: 5-keto-4-deoxyuronate isomerase [K01815; EC 5.3.1.17]
* LH23_23230: 2Fe-2S ferredoxin [K04755]

[Modules complete in this genome]
* Pentose phosphate pathway (Pentose phosphate cycle) (M00004)
* Pentose phosphate pathway, oxidative phase, glucose-6P => ribulose-5P (M00006)
* Pentose phosphate pathway, non-oxidative phase, fructose-6P => ribose-5P (M00007)
* Entner-Doudoroff pathway, glucose-6P => glyceraldehyde-3P + pyruvate (M00008)
* Assimilatory sulfate reduction, sulfate => H2S (M00176)
* Dissimilatory nitrate reduction, nitrate => ammonia (M00530)
* Phosphate acetyltransferase-acetate kinase pathway, acetyl-CoA => acetate (M00579)
* CAM (Crassulacean acid metabolism), dark (M00168)
* Phenylacetate degradation, phenylaxetate => acetyl-CoA/succinyl-CoA (M00878)
